Pyrimidine synthesis in Bacteroides sp 3 1 33FAA
Subsystem of AGORA2 Bacteroides sp 3 1 33FAA, a genome-scale metabolic model of Bacteroides sp 3 1 33FAA, version 2.01. It holds 22 reactions and 17 genes.

reaction | equation | compartment | EC | gene rule | PMID
CBPS: Carbamoyl-Phosphate Synthase (Glutamine-Hydrolysing) | 2 ATP + L-glutamine + H2O + Bicarbonate -> 2 ADP + Carbamoyl phosphate + L-glutamate + 2 H+ + phosphate | cytosol | 6.3.5.5 | 457391.3.1569_1.peg or 457391.3.1570_4.peg or 457391.3.2993_1.peg | -
ASPCT: aspartate carbamoyltransferase | L-aspartate + Carbamoyl phosphate -> N-Carbamoyl-L-aspartate + H+ + phosphate | cytosol | 2.1.3.2 | 457391.3.2747_5.peg | -
DHORTS: Dihydroorotase | (S)-dihydroorotate + H2O <-> N-Carbamoyl-L-aspartate + H+ | cytosol | 3.5.2.3 | 457391.3.855_6.peg | -
CTPS2: CTP Synthase (Glutamine) | ATP + L-glutamine + H2O + UTP -> ADP + CTP + L-glutamate + 2 H+ + phosphate | cytosol | 6.3.4.2 | 457391.3.2733_19.peg | -
DHORDi: (S)-Dihydroorotateoxygen oxidoreductase | (S)-dihydroorotate + O2 -> Hydrogen peroxide + Orotate | cytosol | 1.3.3.1 | 457391.3.peg.2777 and 457391.3.peg.2778 | -
OROTPT: Orotidine-5-phosphate pyrophosphate phosphoribosyltransferase | Orotate + 5-Phospho-alpha-D-ribose 1-diphosphate -> Orotidine 5-phosphate + Diphosphate | cytosol | 2.4.2.10 | 457391.3.2193_13.peg | -
OMPDC: Orotidine-5-Phosphate Decarboxylase | H+ + Orotidine 5-phosphate -> CO2 + UMP | cytosol | 4.1.1.23 | 457391.3.1197_14.peg | -
URIK1: Uridine Kinase (ATP:Uridine) | ATP + Uridine -> ADP + H+ + UMP | cytosol | 2.7.1.213, 2.7.1.48 | 457391.3.peg.3352 or 457391.3.peg.760 | -
URIK10: cytidine kinase (dCTP:Cytidine) | Cytidine + dCTP -> CMP + dCDP + H+ | cytosol | 2.7.1.48 | 457391.3.peg.760 | -
URIK11: cytidine kinase (dUTP:Cytidine) | Cytidine + dUTP -> CMP + dUDP + H+ | cytosol | 2.7.1.48 | 457391.3.peg.760 | -
URIK12: cytidine kinase (dATP:Cytidine) | Cytidine + dATP -> CMP + dADP + H+ | cytosol | 2.7.1.48 | 457391.3.peg.760 | -
URIK13: cytidine kinase (dGTP:Cytidine) | Cytidine + dGTP -> CMP + dGDP + H+ | cytosol | 2.7.1.48 | 457391.3.peg.760 | -
URIK14: cytidine kinase (dTTP:Cytidine) | Cytidine + dTTP -> CMP + dTDP + H+ | cytosol | 2.7.1.48 | 457391.3.peg.760 | -
URIK2: uridine kinase (GTP:Uridine) | GTP + Uridine -> GDP + H+ + UMP | cytosol | 2.7.1.48 | 457391.3.peg.3352 or 457391.3.peg.760 | -
URIK3: uridine kinase (ITP:Uridine) | ITP(3-) + Uridine -> H+ + IDP(3-) + UMP | cytosol | 2.7.1.48 | 457391.3.peg.3352 or 457391.3.peg.760 | -
URIK4: uridine kinase (UTP:Uridine) | Uridine + UTP -> H+ + UDP + UMP | cytosol | 2.7.1.48 | 457391.3.peg.760 | -
URIK5: uridine kinase (dCTP:Uridine) | dCTP + Uridine -> dCDP + H+ + UMP | cytosol | 2.7.1.48 | 457391.3.peg.760 | -
URIK6: uridine kinase (dUTP:Uridine) | dUTP + Uridine -> dUDP + H+ + UMP | cytosol | 2.7.1.48 | 457391.3.peg.760 | -
URIK7: uridine kinase (dATP:Uridine) | dATP + Uridine -> dADP + H+ + UMP | cytosol | 2.7.1.48 | 457391.3.peg.760 | -
URIK8: uridine kinase (dGTP:Uridine) | dGTP + Uridine -> dGDP + H+ + UMP | cytosol | 2.7.1.48 | 457391.3.peg.760 | -
URIK9: uridine kinase (dTTP:Uridine) | dTTP + Uridine -> dTDP + H+ + UMP | cytosol | 2.7.1.48 | 457391.3.peg.760 | -
YUMPS: yUMP synthetase | alpha-D-Ribose 5-phosphate + uracil <-> H2O + Pseudouridine 5-phosphate | cytosol | 4.2.1.70 | (457391.3.peg.1897 and 457391.3.peg.524) or (457391.3.peg.2730 and 457391.3.peg.3695 and 457391.3.peg.4128) | -